Pathway: Nitrogen cycle - Bacillus velezensis UCMB5036
KEGG pathway baml01310
Organism: Bacillus velezensis UCMB5036 (Prokaryotes > Bacteria > Bacilli > Bacillus)
Projected from a reference pathway through KEGG orthologs, so not all of it need apply to this organism.
Class: Pathway map

Assimilatory nitrate reduction, nitrate => ammonia (module M00531, complete in this genome)
1) Nitrate => Nitrite. Nitrite + Acceptor + H2O <=> Nitrate + Reduced acceptor (R00798, EC 1.7.99.-). Catalysed by nitrate reductase / nitrite oxidoreductase, alpha subunit: narG (BAM5036_3373); nitrate reductase / nitrite oxidoreductase, beta subunit: narH (BAM5036_3372); assimilatory nitrate reductase catalytic subunit: nasC (BAM5036_0311); nitrate reductase gamma subunit: narI (BAM5036_3370).
2) Nitrite => Ammonia. Ammonia + 3 NAD+ + 2 H2O <=> Nitrite + 3 NADH + 3 H+ (R00787, EC 1.7.1.4). Catalysed by nitrite reductase [NAD(P)H] small subunit: nasE (BAM5036_0309); nitrite reductase [NAD(P)H] large subunit: nasD (BAM5036_0310), nasB (BAM5036_0312). Alternatively: Ammonia + 3 NADP+ + 2 H2O <=> Nitrite + 3 NADPH + 3 H+ (R00789, EC 1.7.1.4). Catalysed by nitrite reductase [NAD(P)H] small subunit: nasE; nitrite reductase [NAD(P)H] large subunit: nasD, nasB.

Further reactions
- Nitrate => Nitrite. Nitrate + Hydroquinone <=> Nitrite + Quinone + H2O (R09497, EC 1.7.5.1). Catalysed by nitrate reductase / nitrite oxidoreductase, alpha subunit: narG; nitrate reductase / nitrite oxidoreductase, beta subunit: narH; nitrate reductase gamma subunit: narI.

Modules complete in this genome
- Assimilatory nitrate reduction, nitrate => ammonia (M00531)
